A KEGG organism pathway
Organism: Aggregatibacter actinomycetemcomitans HK1651 (Prokaryotes > Bacteria > other Gammaproteobacteria > Aggregatibacter)
Genes are placed on KEGG's reference pathway by orthology. The organism may not use every step.

Reaction sequence 1 (genes listed for only part of it):
1) Chorismate <=> Isochorismate (R01717, EC 5.4.4.2). Catalysed by menaquinone-specific isochorismate synthase: CF65_00085.
2) Isochorismate => 2-Succinyl-5-enolpyruvyl-6-hydroxy-3-cyclohexene-1-carboxylate. Isochorismate + 2-Oxoglutarate <=> 2-Succinyl-5-enolpyruvyl-6-hydroxy-3-cyclohexene-1-carboxylate + CO2 (R08165, EC 2.2.1.9). Catalysed by 2-succinyl-5-enolpyruvyl-6-hydroxy-3-cyclohexene-1-carboxylate synthase: CF65_00086.
3) 2-Succinyl-5-enolpyruvyl-6-hydroxy-3-cyclohexene-1-carboxylate => (1R,6R)-6-Hydroxy-2-succinylcyclohexa-2,4-diene-1-carboxylate. 2-Succinyl-5-enolpyruvyl-6-hydroxy-3-cyclohexene-1-carboxylate <=> (1R,6R)-6-Hydroxy-2-succinylcyclohexa-2,4-diene-1-carboxylate + Pyruvate (R08166, EC 4.2.99.20). Catalysed by 2-succinyl-6-hydroxy-2,4-cyclohexadiene-1-carboxylate synthase: CF65_00087.
4) (1R,6R)-6-Hydroxy-2-succinylcyclohexa-2,4-diene-1-carboxylate => 2-Succinylbenzoate. 2-Succinylbenzoate + H2O <=> (1R,6R)-6-Hydroxy-2-succinylcyclohexa-2,4-diene-1-carboxylate (R04031, EC 4.2.1.113). Catalysed by o-succinylbenzoate synthase: CF65_00186.
5) 2-Succinylbenzoate => 2-Succinylbenzoyl-CoA. ATP + 2-Succinylbenzoate + CoA <=> AMP + Diphosphate + 2-Succinylbenzoyl-CoA (R04030, EC 6.2.1.26). Catalysed by o-succinylbenzoate---CoA ligase: CF65_02512.
6) 2-Succinylbenzoyl-CoA <=> 1,4-Dihydroxy-2-naphthoyl-CoA. 2-Succinylbenzoyl-CoA <=> 1,4-Dihydroxy-2-naphthoyl-CoA + H2O (R07263, EC 4.1.3.36). Catalysed by naphthoate synthase: CF65_00189.
7) 1,4-Dihydroxy-2-naphthoyl-CoA => 1,4-Dihydroxy-2-naphthoate. 1,4-Dihydroxy-2-naphthoyl-CoA + H2O <=> 1,4-Dihydroxy-2-naphthoate + CoA (R07262, EC 3.1.2.28). Catalysed by 1,4-dihydroxy-2-naphthoyl-CoA hydrolase: CF65_02460.
8) 1,4-Dihydroxy-2-naphthoate + all-trans-Polyprenyl diphosphate => Demethylmenaquinol. all-trans-Polyprenyl diphosphate + 1,4-Dihydroxy-2-naphthoate <=> Demethylmenaquinol + Diphosphate + CO2 (R10757, EC 2.5.1.74). Catalysed by 1,4-dihydroxy-2-naphthoate polyprenyltransferase: CF65_00134.
9) Demethylmenaquinol => Menaquinol. Reaction R09736. No gene is listed for this step.

Further reactions:
* Chorismate <=> 4-Hydroxybenzoate. 4-Hydroxybenzoate + Pyruvate <=> Chorismate (R01302, EC 4.1.3.40). Catalysed by chorismate lyase: CF65_02301.
* Phylloquinone => Phylloquinol. Phylloquinone + NADH + H+ <=> Phylloquinol + NAD+ (R03816, EC 1.6.5.2). Catalysed by NAD(P)H dehydrogenase (quinone): CF65_02589; NAD(P)H dehydrogenase (quinone): CF65_01495.
* Menaquinone => Menaquinol. Menaquinone + H+ + NADH <=> Menaquinol + NAD+ (R02964, EC 1.6.5.2). Catalysed by NAD(P)H dehydrogenase (quinone): CF65_02589; NAD(P)H dehydrogenase (quinone): CF65_01495.

This pathway is Ubiquinone and other terpenoid-quinone biosynthesis - Aggregatibacter actinomycetemcomitans HK1651.
KEGG pathway aah00130
Class: Metabolism > Metabolism of cofactors and vitamins

Ubiquinone (UQ), also called coenzyme Q, and plastoquinone (PQ) are electron carriers in oxidative phosphorylation and photosynthesis, respectively. The quinoid nucleus of ubiquinone is derived from the shikimate pathway; 4-hydroxybenzoate is directly formed from chorismate in bacteria, while it can be formed from either chorismate or tyrosine in yeast. The following biosynthesis of terpenoid moiety involves reactions of prenylation, decarboxylation, and three hydroxylations alternating with three methylations. The order of these reactions are somewhat different between bacteria and yeast. Phylloquinone (vitamin K1), menaquinone (vitamin K2), and tocopherol (vitamin E) are fat-soluble vitamins. Phylloquinone is a compound present in all photosynthetic plants serving as a cofactor for photosystem I-mediated electron transport. Menaquinone is an obligatory component of the electron-transfer pathway in bacteria.
